Biosynthesis of various plant secondary metabolites - Serratia marcescens subsp. marcescens Db11
KEGG pathway smac00999
Organism: Serratia marcescens subsp. marcescens Db11 (Prokaryotes > Bacteria > Enterobacteria > Serratia)
The steps and any description are KEGG's general ones. This genome's genes are matched to them by orthology.
Class: Metabolism > Biosynthesis of other secondary metabolites

## Reactions
L-Methionine => S-Adenosyl-L-methionine. Orthophosphate + Diphosphate + S-Adenosyl-L-methionine <=> ATP + L-Methionine + H2O (R00177, EC 2.5.1.6). Catalysed by S-adenosylmethionine synthetase: metK (SMDB11_3387).
cis-beta-D-Glucosyl-2-hydroxycinnamate => cis-2-Hydroxycinnamate. cis-beta-D-Glucosyl-2-hydroxycinnamate + H2O <=> cis-2-Hydroxycinnamate + D-Glucose (R04998, EC 3.2.1.21). Catalysed by beta-glucosidase: bglX (SMDB11_0629).
3-Dehydroshikimate => 3,5-Dehydroshikimate. 3-Dehydroshikimate + NADP+ <=> 3,5-Dehydroshikimate + NADPH + H+ (R12885, EC 1.1.1.25). Catalysed by shikimate dehydrogenase: aroE (SMDB11_3756).
